2015_07_22_model (marichards/methanococcus): Reactions with no subsystem
Organism: an organism or community that the file does not name
55 reactions and 45 genes.

reaction | equation | compartment | EC | gene rule | PMID
rxn00245_c0: R-Tartrate hydro-lyase | Tartrate -> H2O + Oxaloacetate | cytosol | 4.2.1.32, 4.2.1.81 | mmp1548 or mmp0130 | -
rxn00258_c0: Malonyl-CoA:pyruvate carboxyltransferase | Acetyl-CoA + Oxaloacetate -> Pyruvate + Malonyl-CoA | cytosol | 2.1.3.1 | - | -
rxn09429_c0: fatty acid synthase (n-C18:0) | 3 H + 2 NADPH + Palmitate + Malonyl-CoA -> CO2 + CoA + H2O + 2 NADP + Octadecanoate (n-C18:0) | cytosol | 2.3.1.85 | - | -
rxn08019_c0: acyl-[acyl-carrier-protein] synthetase  (n-C18:0) | H + ATP + Octadecanoate (n-C18:0) + ACP -> PPi + AMP + Octadecanoyl-ACP | cytosol | 6.2.1.20 | - | -
rxn10954_c0: C180SN | 7 CO2 + 8 H2O + 16 NADP + 7 ACP + Octadecanoyl-ACP -> 23 H + 16 NADPH + 7 Malonyl-acyl-carrierprotein- + Acetoacetyl-ACP | cytosol | - | - | -
rxn08766_c0: beta-ketoacyl-ACP synthase (2) | CO2 + CoA + Acetoacetyl-ACP -> H + Acetyl-CoA + Malonyl-acyl-carrierprotein- | cytosol | 2.3.1.180 | mmp1211 | -
rxn05744_c0: b-ketoacyl synthetase (n-C14:0) | 17 H + Acetyl-CoA + 12 NADPH + 6 Malonyl-CoA -> 6 CO2 + 7 CoA + 5 H2O + 12 NADP + Myristic_acid | cytosol | 2.3.1.41 | - | -
rxn09433_c0: fatty acid synthase (n-C16:0) | 3 H + 2 NADPH + Myristic_acid + Malonyl-CoA -> CO2 + CoA + H2O + 2 NADP + Palmitate | cytosol | 2.3.1.85 | - | -
rxn05109_c0: Citramalate_synthase | Acetyl-CoA + H2O + Pyruvate -> H + CoA + Citramalate | cytosol | 2.3.3.-, 2.3.1.182 | mmp1018 | -
rxn02749_c0: (R)-2-Methylmalate hydro-lyase | Citramalate <-> H2O + Citraconate | cytosol | 4.2.1.35 | mmp1149 | -
rxn02751_c0: Isopropylmalate_isomerase | 2 H + H2O + Citraconate <-> H2 + D-erythro-3-methylmalate | cytosol | - | mmp1480 | -
rxn00735_c0: Methylmalate_dehydrogenase | NAD + H2 + D-erythro-3-methylmalate <-> 2 H + CO2 + NADH + 2-Oxobutyrate | cytosol | 1.1.1.85 | mmp0539 | -
rxn08043_c0: 2-aceto-2-hydroxybutanoate synthase | H + Pyruvate + 2-Oxobutyrate -> CO2 + 2-Aceto-2-hydroxybutanoate | cytosol | 4.1.3.18 | mmp0650 or mmp0651 | -
rxn08764_c0: ketol-acid reductoisomerase (2-Acetolactate) | H + NADPH + 2-Aceto-2-hydroxybutanoate <-> NADP + 2_3-Dihydroxy-3-methylvalerate | cytosol | 1.1.1.86 | mmp0654 | -
CODH: Carbon monoxide dehydrogenase | 3 H + CO2 + Reducedferredoxin <-> H2O + Oxidizedferredoxin + 0.5 H2 + CO | cytosol | - | mmp0979 and mmp0980 and mmp0981 and mmp0982 and mmp0983 and mmp0984 and mmp0985 | -
ACS: Acetyl-CoA synthase | CoA + 5-Methyl-H4MPT + 0.5 H2 + CO <-> H + Acetyl-CoA + H4MPT | cytosol | 6.2.1.1 | mmp0979 and mmp0980 and mmp0981 and mmp0982 and mmp0983 and mmp0984 and mmp0985 | -
UGNAna: UDP-GlcNAc(3NH2)A N-acetylase | Acetyl-CoA + UDP-2-acetamido-3-amino-2,3-dideoxy-glucuronate <-> H + CoA + UDP-2,3-diacetamido-2,3-dideoxy-glucuronate | cytosol | - | mmp0350 | -
UGNAe: UDP-GlcNAc(3NAc)A epimerase | UDP-2,3-diacetamido-2,3-dideoxy-glucuronate <-> UDP-2,3-diacetamido-2,3-dideoxy-mannuronate | cytosol | - | mmp0357 | -
UMNAat: UDP-ManNAcA aminotransferase | H2O + L-Glutamine + UDP-2,3-diacetamido-2,3-dideoxy-mannuronate <-> L-Glutamate + UDP-3-acetamido-2,3-diaminomannuronate | cytosol | - | mmp1081 and mmp1082 and mmp1083 | -
rxn01999_c0: dTDP-4-amino-4,6-dideoxy-D-glucose:2-oxoglutarate aminotransferase | 2-Oxoglutarate + dTDP-4-amino-4_6-dideoxy-D-glucose <-> L-Glutamate + dTDP-4-oxo-6-deoxy-D-glucose | cytosol | 2.6.1.33 | mmp0351 | -
rxn07741_c0: LL-2,6-diaminoheptanedioate:2-Oxoglutarate aminotransferase | H + H2O + L-Glutamate + tetrahydrodipicolinate <-> 2-Oxoglutarate + LL-2_6-Diaminopimelate | cytosol | 4.2.1.- | mmp1527 | -
UGNAa: UDP-GlcNAC(3keto)A aminase | L-Glutamate + UDP-2-acetamido-2-deoxy-3-oxo-glucuronate <-> 2-Oxoglutarate + UDP-2-acetamido-3-amino-2,3-dideoxy-glucuronate | cytosol | - | mmp0351 | -
MANgt: ManNAc3NAmA glycosyltransferase | UDP-3-acetamido-2,3-diaminomannuronate + Lipid_disaccharide <-> Lipid_trisaccharide | cytosol | - | mmp1080 | -
2NACgt: NDP-2-acetamino-2,4-dideoxy-5-O-methyl-hexos-5-ulo-1,5-pyranose glycosyltransferase | NDP-2-acetamino-2,4-dideoxy-5-O-methyl-hexos-5-ulo-1,5-pyranose + Lipid_trisaccharide <-> Lipid_tetrasaccharide | cytosol | - | mmp1088 | -
TSot: Tetrasaccharide oligosaccharyltransferase | L-Threonine + Lipid_tetrasaccharide <-> Lipid_tetrasaccharide_Thr | cytosol | - | mmp1084 | -
TSf: Tetrasaccharide flippase | Lipid_tetrasaccharide_Thr [cytosol] <-> Lipid_tetrasaccharide_Thr [extracellular space] | several | - | - | -
TSost: Tetrasaccharide oligosaccharyltransferase | Lipid_tetrasaccharide_Thr + Flagellin <-> Archaellin | extracellular space | - | mmp1424 | -
GLCgt: GlcNAc3NAcA glycosyltransferase | UDP-2,3-diacetamido-2,3-dideoxy-glucuronate + Lipid_monosaccharide <-> Lipid_disaccharide | cytosol | - | mmp1079 | -
rxn02430_c0: Dihydromethanopterin reductase | H + NADPH + 7,8-Dihydromethanopterin <-> NADP + H4MPT | cytosol | 1.5.1.47 | - | -
H4MPT3M2Om: 5,10-Methylenetetrahydromethanopterin 3-Methyl-2-oxobutanoate methyltransferase | H2O + 3-Methyl-2-oxobutanoate + 5_10-Methylenetetrahydromethanopterin <-> H4MPT + 2-Dehydropantoate | cytosol | - | - | -
FH4MPTAf: Formyl-H4MPT AICAR Formyltransferase | AICAR + 5-Formyl-H4MPT <-> H4MPT + FAICAR | cytosol | - | - | -
rxn10561_c0: indolepyruvate ferredoxin oxidoreductase | CoA + Oxidizedferredoxin + Indole-3-pyruvate <-> H + CO2 + Reducedferredoxin + S-2-(indol-3-yl)acetyl-CoA | cytosol | - | (mmp0315 and mmp0316) or (mmp0713 and mmp0714) | -
rxn04675_c0: isochorismate:2-oxoglutarate:cyclodienyltransferase(decarboxylating, | CO2 + Pyruvate + SHCHC -> H + 2-Oxoglutarate + Isochorismate | cytosol | 2.5.1.64, 4.1.1.71, 4.1.3.- | - | -
rxn00249_c0: (S)-Malate:NADP+ oxidoreductase | H + NADPH + Oxaloacetate -> NADP + L-Malate | cytosol | 1.1.1.82 | mmp0645 | -
rxn01208_c0: 2-Oxo-4-methyl-3-carboxypentanoate decarboxylation | H + 2-isopropyl-3-oxosuccinate -> CO2 + 4MOP | cytosol | - | - | -
rxn13477_c0: Hexaprenyl-pyrophosphate-synthase | 3 PPi + all-trans-Hexaprenyl_diphosphate -> 3 Isopentenyldiphosphate + Farnesyldiphosphate | cytosol | 2.5.1.83 | - | -
rxn02269_c0: (S)-3-methyl-2-oxopentanoate:NAD+ 2-oxidoreductase | CoA + NAD + 3MOP -> CO2 + NADH + 2-Methylbutyryl-CoA | cytosol | 1.2.1.25 | mmp1259 | -
rxn00119_c0: ATP:nucleoside-phosphate phosphotransferase | ATP + UMP -> ADP + UDP | cytosol | 2.7.4.4, 2.7.4.14, 2.7.4.22, 2.7.4.- | mmp0385 | -
rxn00833_c0: 5'-Inosinate phosphoribohydrolase | ribose-5-phosphate + HYXN -> H2O + IMP | cytosol | 3.2.2.12 | - | -
rxn08349_c0: 2,3-diketo-5-methylthio-1-phosphopentane degradation reaction | 3 H2O + 2 NAD + 2_3-diketo5-methylthio-1-phosphopentane -> 5 H + Phosphate + Formate + 2 NADH + 4-methylthio_2-oxobutyrate | cytosol | - | - | -
rxn05023_c0: rxn05023 | H2O + 1_4-Dihydroxy-2-naphthoyl-CoA -> H + CoA + 1-4-Dihydroxy-2-naphthoate | cytosol | 3.1.2.- | - | -
rxn11676_c0: acetyl-phosphate ammonia:thioredoxin disulfide | 2 H + Reduced thioredoxin + Phosphate + Glycine -> Oxidized thioredoxin + H2O + NH3 + Acetylphosphate | cytosol | 1.21.4.2 | - | -
rxn05909_c0: L-Serine hydro-lyase (adding homocysteine) | H2S + L-Serine -> H2O + L-Cysteine | cytosol | 4.2.1.22 | - | -
Tfr: Thiol:fumarate reductase | Fumarate + CoM + HTP -> Succinate + CoM-S-S-CoB | cytosol | - | mmp1277 and mmp1067 | -
rxn00559_c0: D-Mannose-6-phosphate ketol-isomerase | D-mannose-6-phosphate <-> D-fructose-6-phosphate | cytosol | 5.3.1.8 | - | -
rxn02262_c0: ATP:6-deoxy-L-galactose 1-phosphotransferase | ATP + L-Fucose <-> ADP + L-Fucose1-phosphate | cytosol | 2.7.1.52 | - | -
rxn01431_c0: GTP:L-fucose-1-phosphate guanylyltransferase | GTP + L-Fucose1-phosphate <-> PPi + GDP-L-fucose | cytosol | 2.7.7.30 | - | -
FNO: F420:NADP oxidoreductase | NADP + Reduced_coenzyme_F420 <-> H + NADPH + Coenzyme_F420 | cytosol | - | mmp1550 | -
H4MPTdUMPm: 5,10-Methylenetetrahydromethanopterin dUMP C-methyltransferase | dUMP + 5_10-Methylenetetrahydromethanopterin <-> dTMP + 7,8-Dihydromethanopterin | cytosol | - | mmp1379 and mmp0986 | -
HPAr: Hydroxypyruvaldehyde phosphate reductase | NADH + Hydroxypyruvaldehyde_phosphate <-> NAD + Glyceraldehyde3-phosphate | cytosol | - | - | -
rxn02377_c0: UDP-N-acetyl-D-mannosamine:NAD+ 1-oxidoreductase | H2O + 2 NAD + UDP-N-acetyl-D-mannosamine <-> 3 H + 2 NADH + UDP-N-acetyl-D-mannosaminouronate | cytosol | 1.1.1.- | mmp0706 | -
rxn00298_c0: UDP-N-acetyl-D-glucosamine:NAD+ 6-oxidoreductase | H2O + 2 NAD + UDP-N-acetylglucosamine <-> 3 H + 2 NADH + UDP-N-acetyl-D-glucosaminouronate | cytosol | 1.1.1.136 | mmp0353 | -
UGAor: UDP-GlcNAcA:NAD+ oxidoreductase | NAD + UDP-N-acetyl-D-glucosaminouronate <-> H + NADH + UDP-2-acetamido-2-deoxy-3-oxo-glucuronate | cytosol | - | mmp0352 | -
2NACmt: NDP-2-acetamino-2,4-dideoxy-5-O-methyl-hexos-5-ulo-1,5-pyranose methyltransferase | NDP-2-acetamino-2,4-dideoxy-5-O-methyl-hexos-5-ulo-1,5-pyranose <-> NDP-(5S)-2-acetamido-2,4-dideoxy-5-O-methyl-alpha-L-erythro-hexos-5-ulo-1,5-pyranose | cytosol | - | mmp1085 | -
GALgt: GalNAc glycosyltransferase | UDP-N-acetyl-D-galactosamine + Membrane_lipid <-> Lipid_monosaccharide | cytosol | - | - | -

Genes: mmp1548, mmp0130, mmp0351, mmp1211, mmp1259, mmp0385, mmp1527, mmp1018, mmp1149, mmp1480, mmp0539, mmp0650, mmp0651, mmp0654, mmp0315, mmp0316, mmp0713, mmp0714, mmp0645, mmp1277, mmp1067, mmp0979, mmp0980, mmp0981, mmp0982, mmp0983, mmp0984, mmp0985, mmp1550, mmp1379, mmp0986, mmp0706, mmp0353, mmp0352, mmp0350, mmp0357, mmp1081, mmp1082, mmp1083, mmp1085, mmp1084, mmp1079, mmp1080, mmp1088, mmp1424